B_producta (DriesClose/Validation-PaRMMoSaHN): salicortin biosynthesis
Organism: an organism or community that the file does not name
3 reactions and 2 genes.

1. cyclohexanol:NAD+ oxidoreductase (rxn01597_c0), EC 1.1.1.245
   H+ + NADH + Cyclohexanone <=> NAD + Hexalin  (cytosol)
   Genes: OCPOBL_03325

2. Phenylethylalcohol:NAD+ oxidoreductase (rxn01902_c0), EC 1.1.1.1
   NAD + 2-phenylethanol <=> H+ + NADH + alpha-Tolualdehyde  (cytosol)
   Genes: OCPOBL_15640

3. 4-Hydroxyphenylethanol:NAD+ oxidoreductase (rxn02996_c0), EC 1.1.1.1
   NAD + Tyrosol <=> H+ + NADH + 4-Hydroxyphenylacetaldehyde  (cytosol)
   Genes: OCPOBL_15640

Genes: OCPOBL_03325, OCPOBL_15640